Biosynthesis of unsaturated fatty acids in an organism or community that the file does not name
Subsystem of model_spneumoniaeR6 (BioSystemsUM/biomeneco), a genome-scale metabolic model of an organism or community that the file does not name. It holds 4 reactions and 3 genes.

1. Hexadecanoyl-[acp]+Malonyl-[acyl-carrierprotein]=>3-Oxostearoyl-[acp]+Acyl-carrierprotein+CO2 (R07762_C3_cytop), EC 2.3.1.179, 2.3.1.199, 2.3.1.41
   Hexadecanoyl-[acp] + Malonyl-[acyl-carrier protein] => Acyl-carrier protein + CO2 + 3-Oxostearoyl-[acp]  (cytoplasmic)
   Genes: fabF [spr0382]
   KEGG R07762

2. 3-Oxostearoyl-[acp]+NADPH+H+<=>3-Hydroxyoctadecanoyl-[acp]+NADP+ (R07763_C3_cytop), EC 1.1.1.100
   H+ + NADPH + 3-Oxostearoyl-[acp] <=> NADP+ + 3-Hydroxyoctadecanoyl-[acp]  (cytoplasmic)
   Genes: spr0710 or fabG [spr0381] or fabG [spr0701]
   KEGG R07763

3. 3-Hydroxyoctadecanoyl-[acp]<=>(2E)-Octadecenoyl-[acp]+H2O (R07764_C3_cytop), EC 4.2.1.134
   3-Hydroxyoctadecanoyl-[acp] <=> H2O + (2E)-Octadecenoyl-[acp]  (cytoplasmic)
   KEGG R07764

4. (2E)-Octadecenoyl-[acp]+NADH+H+<=>Octadecanoyl-[acyl-carrierprotein]+NAD+ (R07765_C3_cytop), EC 1.3.1.93
   NADH + (2E)-Octadecenoyl-[acp] + H+ <=> Octadecanoyl-[acyl-carrier protein] + NAD+  (cytoplasmic)
   KEGG R07765